One subsystem of pcSecYeast_NG (edkerk/pcSecYeastSpecies), a genome-scale metabolic model of Saccharomyces cerevisiae S288C: 9715 reactions and 290 genes (part 29 of 43).
The model file names no subsystems; reactions are grouped by the subsystem or pathway that their identifiers have in BiGG, VMH, KEGG or MetaCyc, so a group may be only a fragment of its pathway.

reaction | equation | compartment | EC | gene rule | PMID
r_4591_2_fwd_complex_formation | YLR130C_folding [cell envelope] => r_4591_2_fwd_complex [cytoplasm] | several | - | - | -
r_4591_2_rvs_complex_formation | YLR130C_folding [cell envelope] => r_4591_2_rvs_complex [cytoplasm] | several | - | - | -
YLR138W_Post_translation_PSTA_sec_BIP_NEFS_complex | 25 H2O [cytoplasm] + 25 ATP [cytoplasm] + YLR138W_translocate_3 [cytoplasm] => 25 H+ [cytoplasm] + 25 phosphate [cytoplasm] + 25 ADP [cytoplasm] + YLR138W [endoplasmic reticulum] | several | - | - | -
YLR138W_Survaliancecplx formation of misfoled protein_Yos9p_Hrd1p_Hrd3p | 8 Ubiquitin_for_Transfer [cytoplasm] + YLR138W_misf_G5 [endoplasmic reticulum] => 8 Ubiquitin [cytoplasm] + YLR138W_misf_G6 [cytoplasm] | several | - | - | -
YLR138W_COPII_common_ERGLA_Sec12p_Sar1p_Sec23p_Sec24p_Erv29p COPII formation | YLR138W_COP_coated [endoplasmic reticulum] => YLR138W_COP_coated [cytoplasm] | several | - | - | -
YLR138W_COPII_common_ERGLA_Ypt1p_Uso1p_bug1p_Bet3p_Bet5p_Trs20p_Trs23p_Trs31p_Trs33p COPII fusion | H2O [cytoplasm] + GTP [cytoplasm] + YLR138W_COP_coated [cytoplasm] => H+ [cytoplasm] + phosphate [cytoplasm] + GDP [cytoplasm] + YLR138W [Golgi] | several | - | - | -
YLR138W mature LDSV Arf1p Sec3p Sec5p Sec6p Sec8p Sec10p Sec15p Exo70p Exo84p Sec4p Chc1p Clc1p | H2O [cytoplasm] + GTP [cytoplasm] + YLR138W_mature [Golgi] => H+ [cytoplasm] + phosphate [cytoplasm] + GDP [cytoplasm] + YLR138W_folding [cell envelope] | several | - | - | -
r_1258_2_fwd_complex_formation | 2 YLR138W_folding [cell envelope] => r_1258_2_fwd_complex [cytoplasm] | several | - | - | -
r_1258_2_rvs_complex_formation | 2 YLR138W_folding [cell envelope] => r_1258_2_rvs_complex [cytoplasm] | several | - | - | -
Importing YLR142W into m | YLR142W_peptide [cytoplasm] => YLR142W_peptide [mitochondrion] | several | - | - | -
export YLR142W subunit from m | YLR142W_subunit [mitochondrion] => YLR142W_subunit [cytoplasm] | several | - | - | -
Importing YLR151C into p | YLR151C_peptide [cytoplasm] => YLR151C_peptide [peroxisome] | several | - | - | -
export YLR151C subunit from p | YLR151C_subunit [peroxisome] => YLR151C_subunit [cytoplasm] | several | - | - | -
YLR155C Signal peptidase | H2O [cytoplasm] + YLR155C_translocate_3 [cytoplasm] => YLR155C [endoplasmic reticulum] + YLR155C_sp [endoplasmic reticulum] | several | - | - | -
YLR155C_export sp to cytosol | YLR155C_sp [endoplasmic reticulum] => YLR155C_sp [cytoplasm] | several | - | - | -
YLR155C_M9_Survaliancecplx formation of misfoled protein_Yos9p_Hrd1p_Hrd3p | 8 Ubiquitin_for_Transfer [cytoplasm] + YLR155C_M9_misf_G5 [endoplasmic reticulum] => 8 Ubiquitin [cytoplasm] + YLR155C_M9_misf_G6 [cytoplasm] | several | - | - | -
YLR155C M9 ERAD sec Dsk2p Rad23p Png1p Uba1p complex | YLR155C_M9_misf_G6 [cytoplasm] => 6 N-acetyl-alpha-D-glucosamine 1-phosphate [cytoplasm] + 21 D-mannose [endoplasmic reticulum] + YLR155C_misfolding [cytoplasm] | several | - | - | -
YLR155C_M8_COPII_common_ERGLA_Sec12p_Sar1p_Sec23p_Sec24p_Erv29p COPII formation | YLR155C_M8_COP_coated [endoplasmic reticulum] => YLR155C_M8_COP_coated [cytoplasm] | several | - | - | -
YLR155C_M8_COPII_common_ERGLA_Ypt1p_Uso1p_bug1p_Bet3p_Bet5p_Trs20p_Trs23p_Trs31p_Trs33p COPII fusion | H2O [cytoplasm] + GTP [cytoplasm] + YLR155C_M8_COP_coated [cytoplasm] => H+ [cytoplasm] + phosphate [cytoplasm] + GDP [cytoplasm] + YLR155C_M8 [Golgi] | several | - | - | -
YLR155C M8 GNG M3GNA4G2S2 mature HDSVI Arf1p Pep12p Swa2p Chc1p Clc1p Apl4p Apl2p Apm1p Aps1p | H2O [cytoplasm] + GTP [cytoplasm] + YLR155C_M8_GNG_M3GNA4G2S2_mature [Golgi] => H+ [cytoplasm] + phosphate [cytoplasm] + GDP [cytoplasm] + YLR155C_M8_GNG_M3GNA4G2S2_mature [cell envelope] | several | - | - | -
YLR155C M8 GNG M3GNA4G2S2 mature HDSVII Vps1p Chc1p Clc1p | H2O [cytoplasm] + GTP [cytoplasm] + YLR155C_M8_GNG_M3GNA4G2S2_mature [cell envelope] => H+ [cytoplasm] + phosphate [cytoplasm] + GDP [cytoplasm] + YLR155C_folding [extracellular] | several | - | - | -
r_0680_1_complex_formation | YLR155C_folding [extracellular] => r_0680_1_complex [cytoplasm] | several | - | - | -
YLR157C Signal peptidase | H2O [cytoplasm] + YLR157C_translocate_3 [cytoplasm] => YLR157C [endoplasmic reticulum] + YLR157C_sp [endoplasmic reticulum] | several | - | - | -
YLR157C_export sp to cytosol | YLR157C_sp [endoplasmic reticulum] => YLR157C_sp [cytoplasm] | several | - | - | -
YLR157C_M9_Survaliancecplx formation of misfoled protein_Yos9p_Hrd1p_Hrd3p | 8 Ubiquitin_for_Transfer [cytoplasm] + YLR157C_M9_misf_G5 [endoplasmic reticulum] => 8 Ubiquitin [cytoplasm] + YLR157C_M9_misf_G6 [cytoplasm] | several | - | - | -
YLR157C M9 ERAD sec Dsk2p Rad23p Png1p Uba1p complex | YLR157C_M9_misf_G6 [cytoplasm] => 6 N-acetyl-alpha-D-glucosamine 1-phosphate [cytoplasm] + 21 D-mannose [endoplasmic reticulum] + YLR157C_misfolding [cytoplasm] | several | - | - | -
YLR157C_M8_COPII_common_ERGLA_Sec12p_Sar1p_Sec23p_Sec24p_Erv29p COPII formation | YLR157C_M8_COP_coated [endoplasmic reticulum] => YLR157C_M8_COP_coated [cytoplasm] | several | - | - | -
YLR157C_M8_COPII_common_ERGLA_Ypt1p_Uso1p_bug1p_Bet3p_Bet5p_Trs20p_Trs23p_Trs31p_Trs33p COPII fusion | H2O [cytoplasm] + GTP [cytoplasm] + YLR157C_M8_COP_coated [cytoplasm] => H+ [cytoplasm] + phosphate [cytoplasm] + GDP [cytoplasm] + YLR157C_M8 [Golgi] | several | - | - | -
YLR157C M8 GNG M3GNA4G2S2 mature HDSVI Arf1p Pep12p Swa2p Chc1p Clc1p Apl4p Apl2p Apm1p Aps1p | H2O [cytoplasm] + GTP [cytoplasm] + YLR157C_M8_GNG_M3GNA4G2S2_mature [Golgi] => H+ [cytoplasm] + phosphate [cytoplasm] + GDP [cytoplasm] + YLR157C_M8_GNG_M3GNA4G2S2_mature [cell envelope] | several | - | - | -
YLR157C M8 GNG M3GNA4G2S2 mature HDSVII Vps1p Chc1p Clc1p | H2O [cytoplasm] + GTP [cytoplasm] + YLR157C_M8_GNG_M3GNA4G2S2_mature [cell envelope] => H+ [cytoplasm] + phosphate [cytoplasm] + GDP [cytoplasm] + YLR157C_folding [extracellular] | several | - | - | -
r_0680_2_complex_formation | YLR157C_folding [extracellular] => r_0680_2_complex [cytoplasm] | several | - | - | -
YLR158C Signal peptidase | H2O [cytoplasm] + YLR158C_translocate_3 [cytoplasm] => YLR158C [endoplasmic reticulum] + YLR158C_sp [endoplasmic reticulum] | several | - | - | -
YLR158C_export sp to cytosol | YLR158C_sp [endoplasmic reticulum] => YLR158C_sp [cytoplasm] | several | - | - | -
YLR158C_M9_Survaliancecplx formation of misfoled protein_Yos9p_Hrd1p_Hrd3p | 8 Ubiquitin_for_Transfer [cytoplasm] + YLR158C_M9_misf_G5 [endoplasmic reticulum] => 8 Ubiquitin [cytoplasm] + YLR158C_M9_misf_G6 [cytoplasm] | several | - | - | -
YLR158C M9 ERAD sec Dsk2p Rad23p Png1p Uba1p complex | YLR158C_M9_misf_G6 [cytoplasm] => 6 N-acetyl-alpha-D-glucosamine 1-phosphate [cytoplasm] + 21 D-mannose [endoplasmic reticulum] + YLR158C_misfolding [cytoplasm] | several | - | - | -
YLR158C_M8_COPII_common_ERGLA_Sec12p_Sar1p_Sec23p_Sec24p_Erv29p COPII formation | YLR158C_M8_COP_coated [endoplasmic reticulum] => YLR158C_M8_COP_coated [cytoplasm] | several | - | - | -
YLR158C_M8_COPII_common_ERGLA_Ypt1p_Uso1p_bug1p_Bet3p_Bet5p_Trs20p_Trs23p_Trs31p_Trs33p COPII fusion | H2O [cytoplasm] + GTP [cytoplasm] + YLR158C_M8_COP_coated [cytoplasm] => H+ [cytoplasm] + phosphate [cytoplasm] + GDP [cytoplasm] + YLR158C_M8 [Golgi] | several | - | - | -
YLR158C M8 GNG M3GNA4G2S2 mature HDSVI Arf1p Pep12p Swa2p Chc1p Clc1p Apl4p Apl2p Apm1p Aps1p | H2O [cytoplasm] + GTP [cytoplasm] + YLR158C_M8_GNG_M3GNA4G2S2_mature [Golgi] => H+ [cytoplasm] + phosphate [cytoplasm] + GDP [cytoplasm] + YLR158C_M8_GNG_M3GNA4G2S2_mature [cell envelope] | several | - | - | -
YLR158C M8 GNG M3GNA4G2S2 mature HDSVII Vps1p Chc1p Clc1p | H2O [cytoplasm] + GTP [cytoplasm] + YLR158C_M8_GNG_M3GNA4G2S2_mature [cell envelope] => H+ [cytoplasm] + phosphate [cytoplasm] + GDP [cytoplasm] + YLR158C_folding [extracellular] | several | - | - | -
r_0680_3_complex_formation | YLR158C_folding [extracellular] => r_0680_3_complex [cytoplasm] | several | - | - | -
YLR160C Signal peptidase | H2O [cytoplasm] + YLR160C_translocate_3 [cytoplasm] => YLR160C [endoplasmic reticulum] + YLR160C_sp [endoplasmic reticulum] | several | - | - | -
YLR160C_export sp to cytosol | YLR160C_sp [endoplasmic reticulum] => YLR160C_sp [cytoplasm] | several | - | - | -
YLR160C_M9_Survaliancecplx formation of misfoled protein_Yos9p_Hrd1p_Hrd3p | 8 Ubiquitin_for_Transfer [cytoplasm] + YLR160C_M9_misf_G5 [endoplasmic reticulum] => 8 Ubiquitin [cytoplasm] + YLR160C_M9_misf_G6 [cytoplasm] | several | - | - | -
YLR160C M9 ERAD sec Dsk2p Rad23p Png1p Uba1p complex | YLR160C_M9_misf_G6 [cytoplasm] => 6 N-acetyl-alpha-D-glucosamine 1-phosphate [cytoplasm] + 21 D-mannose [endoplasmic reticulum] + YLR160C_misfolding [cytoplasm] | several | - | - | -
YLR160C_M8_COPII_common_ERGLA_Sec12p_Sar1p_Sec23p_Sec24p_Erv29p COPII formation | YLR160C_M8_COP_coated [endoplasmic reticulum] => YLR160C_M8_COP_coated [cytoplasm] | several | - | - | -
YLR160C_M8_COPII_common_ERGLA_Ypt1p_Uso1p_bug1p_Bet3p_Bet5p_Trs20p_Trs23p_Trs31p_Trs33p COPII fusion | H2O [cytoplasm] + GTP [cytoplasm] + YLR160C_M8_COP_coated [cytoplasm] => H+ [cytoplasm] + phosphate [cytoplasm] + GDP [cytoplasm] + YLR160C_M8 [Golgi] | several | - | - | -
YLR160C M8 GNG M3GNA4G2S2 mature HDSVI Arf1p Pep12p Swa2p Chc1p Clc1p Apl4p Apl2p Apm1p Aps1p | H2O [cytoplasm] + GTP [cytoplasm] + YLR160C_M8_GNG_M3GNA4G2S2_mature [Golgi] => H+ [cytoplasm] + phosphate [cytoplasm] + GDP [cytoplasm] + YLR160C_M8_GNG_M3GNA4G2S2_mature [cell envelope] | several | - | - | -
YLR160C M8 GNG M3GNA4G2S2 mature HDSVII Vps1p Chc1p Clc1p | H2O [cytoplasm] + GTP [cytoplasm] + YLR160C_M8_GNG_M3GNA4G2S2_mature [cell envelope] => H+ [cytoplasm] + phosphate [cytoplasm] + GDP [cytoplasm] + YLR160C_folding [extracellular] | several | - | - | -
r_0680_4_complex_formation | YLR160C_folding [extracellular] => r_0680_4_complex [cytoplasm] | several | - | - | -
Importing YLR164W into m | YLR164W_peptide [cytoplasm] => YLR164W_peptide [mitochondrion] | several | - | - | -
export YLR164W subunit from m | YLR164W_subunit [mitochondrion] => YLR164W_subunit [cytoplasm] | several | - | - | -
Importing YLR201C into m | YLR201C_peptide [cytoplasm] => YLR201C_peptide [mitochondrion] | several | - | - | -
export YLR201C subunit from m | YLR201C_subunit [mitochondrion] => YLR201C_subunit [cytoplasm] | several | - | - | -
YLR214W Signal peptidase | H2O [cytoplasm] + YLR214W_translocate_3 [cytoplasm] => YLR214W [endoplasmic reticulum] + YLR214W_sp [endoplasmic reticulum] | several | - | - | -
YLR214W_export sp to cytosol | YLR214W_sp [endoplasmic reticulum] => YLR214W_sp [cytoplasm] | several | - | - | -
YLR214W_M9_Survaliancecplx formation of misfoled protein_Yos9p_Hrd1p_Hrd3p | 8 Ubiquitin_for_Transfer [cytoplasm] + YLR214W_M9_misf_G5 [endoplasmic reticulum] => 8 Ubiquitin [cytoplasm] + YLR214W_M9_misf_G6 [cytoplasm] | several | - | - | -
YLR214W M9 ERAD sec Dsk2p Rad23p Png1p Uba1p complex | YLR214W_M9_misf_G6 [cytoplasm] => 6 N-acetyl-alpha-D-glucosamine 1-phosphate [cytoplasm] + 21 D-mannose [endoplasmic reticulum] + YLR214W_misfolding [cytoplasm] | several | - | - | -
YLR214W_M8_COPII_common_ERGLA_Sec12p_Sar1p_Sec23p_Sec24p_Erv29p COPII formation | YLR214W_M8_COP_coated [endoplasmic reticulum] => YLR214W_M8_COP_coated [cytoplasm] | several | - | - | -
YLR214W_M8_COPII_common_ERGLA_Ypt1p_Uso1p_bug1p_Bet3p_Bet5p_Trs20p_Trs23p_Trs31p_Trs33p COPII fusion | H2O [cytoplasm] + GTP [cytoplasm] + YLR214W_M8_COP_coated [cytoplasm] => H+ [cytoplasm] + phosphate [cytoplasm] + GDP [cytoplasm] + YLR214W_M8 [Golgi] | several | - | - | -
YLR214W M8 GNG M3GNA4G2S2 mature LDSV Arf1p Sec3p Sec5p Sec6p Sec8p Sec10p Sec15p Exo70p Exo84p Sec4p Chc1p Clc1p | H2O [cytoplasm] + GTP [cytoplasm] + YLR214W_M8_GNG_M3GNA4G2S2_mature [Golgi] => H+ [cytoplasm] + phosphate [cytoplasm] + GDP [cytoplasm] + YLR214W_folding [cell envelope] | several | - | - | -
r_4275_3_fwd_complex_formation | YLR214W_folding [cell envelope] => r_4275_3_fwd_complex [cytoplasm] | several | - | - | -
r_4275_3_rvs_complex_formation | YLR214W_folding [cell envelope] => r_4275_3_rvs_complex [cytoplasm] | several | - | - | -
YLR237W_Post_translation_PSTA_sec_BIP_NEFS_complex | 15 H2O [cytoplasm] + 15 ATP [cytoplasm] + YLR237W_translocate_3 [cytoplasm] => 15 H+ [cytoplasm] + 15 phosphate [cytoplasm] + 15 ADP [cytoplasm] + YLR237W [endoplasmic reticulum] | several | - | - | -
YLR237W_Survaliancecplx formation of misfoled protein_Yos9p_Hrd1p_Hrd3p | 8 Ubiquitin_for_Transfer [cytoplasm] + YLR237W_misf_G5 [endoplasmic reticulum] => 8 Ubiquitin [cytoplasm] + YLR237W_misf_G6 [cytoplasm] | several | - | - | -
YLR237W_COPII_common_ERGLA_Sec12p_Sar1p_Sec23p_Sec24p_Erv29p COPII formation | YLR237W_COP_coated [endoplasmic reticulum] => YLR237W_COP_coated [cytoplasm] | several | - | - | -
YLR237W_COPII_common_ERGLA_Ypt1p_Uso1p_bug1p_Bet3p_Bet5p_Trs20p_Trs23p_Trs31p_Trs33p COPII fusion | H2O [cytoplasm] + GTP [cytoplasm] + YLR237W_COP_coated [cytoplasm] => H+ [cytoplasm] + phosphate [cytoplasm] + GDP [cytoplasm] + YLR237W [Golgi] | several | - | - | -
YLR237W mature LDSV Arf1p Sec3p Sec5p Sec6p Sec8p Sec10p Sec15p Exo70p Exo84p Sec4p Chc1p Clc1p | H2O [cytoplasm] + GTP [cytoplasm] + YLR237W_mature [Golgi] => H+ [cytoplasm] + phosphate [cytoplasm] + GDP [cytoplasm] + YLR237W_folding [cell envelope] | several | - | - | -
r_1270_1_complex_formation | YLR237W_folding [cell envelope] => r_1270_1_complex [cytoplasm] | several | - | - | -
Importing YLR239C into m | YLR239C_peptide [cytoplasm] => YLR239C_peptide [mitochondrion] | several | - | - | -
export YLR239C subunit from m | YLR239C_subunit [mitochondrion] => YLR239C_subunit [cytoplasm] | several | - | - | -
YLR240W_Post_translation_PSTA_sec_BIP_NEFS_complex | 22 H2O [cytoplasm] + 22 ATP [cytoplasm] + YLR240W_translocate_3 [cytoplasm] => 22 H+ [cytoplasm] + 22 phosphate [cytoplasm] + 22 ADP [cytoplasm] + YLR240W [endoplasmic reticulum] | several | - | - | -
YLR240W_Survaliancecplx formation of misfoled protein_Yos9p_Hrd1p_Hrd3p | 8 Ubiquitin_for_Transfer [cytoplasm] + YLR240W_misf_G5 [endoplasmic reticulum] => 8 Ubiquitin [cytoplasm] + YLR240W_misf_G6 [cytoplasm] | several | - | - | -
YLR240W_COPII_common_ERGLA_Sec12p_Sar1p_Sec23p_Sec24p_Erv29p COPII formation | YLR240W_COP_coated [endoplasmic reticulum] => YLR240W_COP_coated [cytoplasm] | several | - | - | -
YLR240W_COPII_common_ERGLA_Ypt1p_Uso1p_bug1p_Bet3p_Bet5p_Trs20p_Trs23p_Trs31p_Trs33p COPII fusion | H2O [cytoplasm] + GTP [cytoplasm] + YLR240W_COP_coated [cytoplasm] => H+ [cytoplasm] + phosphate [cytoplasm] + GDP [cytoplasm] + YLR240W [Golgi] | several | - | - | -
YLR242C_Post_translation_PSTA_sec_BIP_NEFS_complex | 8 H2O [cytoplasm] + 8 ATP [cytoplasm] + YLR242C_translocate_3 [cytoplasm] => 8 H+ [cytoplasm] + 8 phosphate [cytoplasm] + 8 ADP [cytoplasm] + YLR242C [endoplasmic reticulum] | several | - | - | -
YLR242C M9 ERADM sec Sbh1p Sss1p Ssh1p Cdc48p Ubx2p Ufd1p Npl4p complex | 8 Ubiquitin_for_Transfer [cytoplasm] + YLR242C_M9_misf_G5 [endoplasmic reticulum] => 8 Ubiquitin [cytoplasm] + YLR242C_M9_misf_G6 [cytoplasm] | several | - | - | -
YLR242C M9 ERAD sec Dsk2p Rad23p Png1p Uba1p complex | YLR242C_M9_misf_G6 [cytoplasm] => 2 N-acetyl-alpha-D-glucosamine 1-phosphate [cytoplasm] + 7 D-mannose [endoplasmic reticulum] + YLR242C_misfolding [cytoplasm] | several | - | - | -
YLR242C_M8_COPII_common_ERGLA_Sec12p_Sar1p_Sec23p_Sec24p_Erv29p COPII formation | YLR242C_M8_COP_coated [endoplasmic reticulum] => YLR242C_M8_COP_coated [cytoplasm] | several | - | - | -
YLR242C_M8_COPII_common_ERGLA_Ypt1p_Uso1p_bug1p_Bet3p_Bet5p_Trs20p_Trs23p_Trs31p_Trs33p COPII fusion | H2O [cytoplasm] + GTP [cytoplasm] + YLR242C_M8_COP_coated [cytoplasm] => H+ [cytoplasm] + phosphate [cytoplasm] + GDP [cytoplasm] + YLR242C_M8 [Golgi] | several | - | - | -
YLR242C M8 GNG M3GNA4G2S2 mature GLER COPI formation Arf1p Gea1p Gea2p Rer1p Erd2p Cop1p Sec26p Sec27p Sec21p Ret2p Sec28p Ret3p | 2 H2O [cytoplasm] + 2 GTP [cytoplasm] + YLR242C_M8_GNG_M3GNA4G2S2_mature [Golgi] => 2 H+ [cytoplasm] + 2 phosphate [cytoplasm] + 2 GDP [cytoplasm] + YLR242C_M8_GNG_M3GNA4G2S2_mature_COPI_G1 [cytoplasm] | several | - | - | -
YLR242C M8 GNG M3GNA4G2S2 mature GLER COPI uncoating and fission Rer1p Ret2p Cop1p Sec27p Sec21p Bet1p | YLR242C_M8_GNG_M3GNA4G2S2_mature_COPI_G1 [cytoplasm] => YLR242C_mature [endoplasmic reticulum] | several | - | - | -
YLR242C_M8_GNG_M3GNA4G2S2_mature_GLER3_final demand | YLR242C_mature [endoplasmic reticulum] => YLR242C_folding [endoplasmic reticulum membrane] | several | - | - | -
YLR244C_Post_translation_PSTA_sec_BIP_NEFS_complex | 10 H2O [cytoplasm] + 10 ATP [cytoplasm] + YLR244C_translocate_3 [cytoplasm] => 10 H+ [cytoplasm] + 10 phosphate [cytoplasm] + 10 ADP [cytoplasm] + YLR244C [endoplasmic reticulum] | several | - | - | -
YLR244C_Survaliancecplx formation of misfoled protein_Yos9p_Hrd1p_Hrd3p | 8 Ubiquitin_for_Transfer [cytoplasm] + YLR244C_misf_G5 [endoplasmic reticulum] => 8 Ubiquitin [cytoplasm] + YLR244C_misf_G6 [cytoplasm] | several | - | - | -
YLR244C_COPII_common_ERGLA_Sec12p_Sar1p_Sec23p_Sec24p_Erv29p COPII formation | YLR244C_COP_coated [endoplasmic reticulum] => YLR244C_COP_coated [cytoplasm] | several | - | - | -
YLR244C_COPII_common_ERGLA_Ypt1p_Uso1p_bug1p_Bet3p_Bet5p_Trs20p_Trs23p_Trs31p_Trs33p COPII fusion | H2O [cytoplasm] + GTP [cytoplasm] + YLR244C_COP_coated [cytoplasm] => H+ [cytoplasm] + phosphate [cytoplasm] + GDP [cytoplasm] + YLR244C [Golgi] | several | - | - | -
YLR244C mature CPYI Gga1p Gga2p Arf1p Apl4p Apl2p Apm1p Aps1p Chc1p Clc1p Pep12p Vps45p Vps5p Swa2p | 4 H2O [cytoplasm] + 4 GTP [cytoplasm] + YLR244C_mature [Golgi] => 4 H+ [cytoplasm] + 4 phosphate [cytoplasm] + 4 GDP [cytoplasm] + YLR244C_mature_CPY_G1 [vacuole] | several | - | - | -
YLR244C mature CPYII Vps4p Vps27p Apl6p Aps3p Apm3p Apl5p Vam3p | H2O [cytoplasm] + ATP [cytoplasm] + YLR244C_mature_CPY_G1 [vacuole] => H+ [cytoplasm] + phosphate [cytoplasm] + ADP [cytoplasm] + YLR244C_folding [vacuole] | several | - | - | -
r_4156_2_fwd_complex_formation | YLR244C_folding [vacuole] => r_4156_2_fwd_complex [cytoplasm] | several | - | - | -
r_4156_2_rvs_complex_formation | YLR244C_folding [vacuole] => r_4156_2_rvs_complex [cytoplasm] | several | - | - | -
Importing YLR245C into n | YLR245C_peptide [cytoplasm] => YLR245C_peptide [nucleus] | several | - | - | -
export YLR245C subunit from n | YLR245C_subunit [nucleus] => YLR245C_subunit [cytoplasm] | several | - | - | -
Importing YLR258W into n | YLR258W_peptide [cytoplasm] => YLR258W_peptide [nucleus] | several | - | - | -
export YLR258W subunit from n | YLR258W_subunit [nucleus] => YLR258W_subunit [cytoplasm] | several | - | - | -
YLR260W_Post_translation_PSTA_sec_BIP_NEFS_complex | 17 H2O [cytoplasm] + 17 ATP [cytoplasm] + YLR260W_translocate_3 [cytoplasm] => 17 H+ [cytoplasm] + 17 phosphate [cytoplasm] + 17 ADP [cytoplasm] + YLR260W [endoplasmic reticulum] | several | - | - | -
YLR260W_Survaliancecplx formation of misfoled protein_Yos9p_Hrd1p_Hrd3p | 8 Ubiquitin_for_Transfer [cytoplasm] + YLR260W_misf_G5 [endoplasmic reticulum] => 8 Ubiquitin [cytoplasm] + YLR260W_misf_G6 [cytoplasm] | several | - | - | -
YLR260W_COPII_common_ERGLA_Sec12p_Sar1p_Sec23p_Sec24p_Erv29p COPII formation | YLR260W_COP_coated [endoplasmic reticulum] => YLR260W_COP_coated [cytoplasm] | several | - | - | -
YLR260W_COPII_common_ERGLA_Ypt1p_Uso1p_bug1p_Bet3p_Bet5p_Trs20p_Trs23p_Trs31p_Trs33p COPII fusion | H2O [cytoplasm] + GTP [cytoplasm] + YLR260W_COP_coated [cytoplasm] => H+ [cytoplasm] + phosphate [cytoplasm] + GDP [cytoplasm] + YLR260W [Golgi] | several | - | - | -
YLR260W mature transportFromGolgiToOthercompartment | YLR260W_mature [Golgi] => YLR260W_folding [Golgi membrane] | several | - | - | -
r_1006_1_complex_formation | YLR260W_folding [Golgi membrane] => r_1006_1_complex [cytoplasm] | several | - | - | -
r_1007_1_complex_formation | YLR260W_folding [Golgi membrane] => r_1007_1_complex [cytoplasm] | several | - | - | -
Importing YLR284C into p | YLR284C_peptide [cytoplasm] => YLR284C_peptide [peroxisome] | several | - | - | -
export YLR284C subunit from p | YLR284C_subunit [peroxisome] => YLR284C_subunit [cytoplasm] | several | - | - | -
YLR286C Signal peptidase | H2O [cytoplasm] + YLR286C_translocate_3 [cytoplasm] => YLR286C [endoplasmic reticulum] + YLR286C_sp [endoplasmic reticulum] | several | - | - | -
YLR286C_export sp to cytosol | YLR286C_sp [endoplasmic reticulum] => YLR286C_sp [cytoplasm] | several | - | - | -
YLR286C_M9_Survaliancecplx formation of misfoled protein_Yos9p_Hrd1p_Hrd3p | 8 Ubiquitin_for_Transfer [cytoplasm] + YLR286C_M9_misf_G5 [endoplasmic reticulum] => 8 Ubiquitin [cytoplasm] + YLR286C_M9_misf_G6 [cytoplasm] | several | - | - | -
YLR286C M9 ERAD sec Dsk2p Rad23p Png1p Uba1p complex | YLR286C_M9_misf_G6 [cytoplasm] => 2 N-acetyl-alpha-D-glucosamine 1-phosphate [cytoplasm] + 7 D-mannose [endoplasmic reticulum] + YLR286C_misfolding [cytoplasm] | several | - | - | -
YLR286C_M8_COPII_common_ERGLA_Sec12p_Sar1p_Sec23p_Sec24p_Erv29p COPII formation | YLR286C_M8_COP_coated [endoplasmic reticulum] => YLR286C_M8_COP_coated [cytoplasm] | several | - | - | -
YLR286C_M8_COPII_common_ERGLA_Ypt1p_Uso1p_bug1p_Bet3p_Bet5p_Trs20p_Trs23p_Trs31p_Trs33p COPII fusion | H2O [cytoplasm] + GTP [cytoplasm] + YLR286C_M8_COP_coated [cytoplasm] => H+ [cytoplasm] + phosphate [cytoplasm] + GDP [cytoplasm] + YLR286C_M8 [Golgi] | several | - | - | -
YLR286C M8 GNG M3GNA4G2S2 mature HDSVI Arf1p Pep12p Swa2p Chc1p Clc1p Apl4p Apl2p Apm1p Aps1p | H2O [cytoplasm] + GTP [cytoplasm] + YLR286C_M8_GNG_M3GNA4G2S2_mature [Golgi] => H+ [cytoplasm] + phosphate [cytoplasm] + GDP [cytoplasm] + YLR286C_M8_GNG_M3GNA4G2S2_mature [cell envelope] | several | - | - | -
YLR286C M8 GNG M3GNA4G2S2 mature HDSVII Vps1p Chc1p Clc1p | H2O [cytoplasm] + GTP [cytoplasm] + YLR286C_M8_GNG_M3GNA4G2S2_mature [cell envelope] => H+ [cytoplasm] + phosphate [cytoplasm] + GDP [cytoplasm] + YLR286C_folding [extracellular] | several | - | - | -
r_4331_2_fwd_complex_formation | YLR286C_folding [extracellular] => r_4331_2_fwd_complex [cytoplasm] | several | - | - | -
r_4331_2_rvs_complex_formation | YLR286C_folding [extracellular] => r_4331_2_rvs_complex [cytoplasm] | several | - | - | -
Importing YLR295C into m | YLR295C_peptide [cytoplasm] => YLR295C_peptide [mitochondrion] | several | - | - | -
export YLR295C subunit from m | YLR295C_subunit [mitochondrion] => YLR295C_subunit [cytoplasm] | several | - | - | -
YLR299W Signal peptidase | H2O [cytoplasm] + YLR299W_translocate_3 [cytoplasm] => YLR299W [endoplasmic reticulum] + YLR299W_sp [endoplasmic reticulum] | several | - | - | -
YLR299W_export sp to cytosol | YLR299W_sp [endoplasmic reticulum] => YLR299W_sp [cytoplasm] | several | - | - | -
YLR299W_M9_Survaliancecplx formation of misfoled protein_Yos9p_Hrd1p_Hrd3p | 8 Ubiquitin_for_Transfer [cytoplasm] + YLR299W_M9_misf_G5 [endoplasmic reticulum] => 8 Ubiquitin [cytoplasm] + YLR299W_M9_misf_G6 [cytoplasm] | several | - | - | -
YLR299W M9 ERAD sec Dsk2p Rad23p Png1p Uba1p complex | YLR299W_M9_misf_G6 [cytoplasm] => 12 N-acetyl-alpha-D-glucosamine 1-phosphate [cytoplasm] + 42 D-mannose [endoplasmic reticulum] + YLR299W_misfolding [cytoplasm] | several | - | - | -
YLR299W_M8_COPII_common_ERGLA_Sec12p_Sar1p_Sec23p_Sec24p_Erv29p COPII formation | YLR299W_M8_COP_coated [endoplasmic reticulum] => YLR299W_M8_COP_coated [cytoplasm] | several | - | - | -
YLR299W_M8_COPII_common_ERGLA_Ypt1p_Uso1p_bug1p_Bet3p_Bet5p_Trs20p_Trs23p_Trs31p_Trs33p COPII fusion | H2O [cytoplasm] + GTP [cytoplasm] + YLR299W_M8_COP_coated [cytoplasm] => H+ [cytoplasm] + phosphate [cytoplasm] + GDP [cytoplasm] + YLR299W_M8 [Golgi] | several | - | - | -
YLR299W_M8_GNG_M3GNA4G2S2_mature_Direct vacuol transit pathway_Apl6p_Aps3p_Apm3p_Apl5p_Vam3p_Clc1p_Chc1p_Arf1p_Swa2p_Vps1p | 4 H2O [cytoplasm] + 4 GTP [cytoplasm] + YLR299W_M8_GNG_M3GNA4G2S2_mature [Golgi] => 4 H+ [cytoplasm] + 4 phosphate [cytoplasm] + 4 GDP [cytoplasm] + YLR299W_folding [vacuolar membrane] | several | - | - | -
r_0457_complex_formation | YLR299W_folding [vacuolar membrane] => r_0457_complex [cytoplasm] | several | - | - | -
YLR300W Signal peptidase | H2O [cytoplasm] + YLR300W_translocate_3 [cytoplasm] => YLR300W [endoplasmic reticulum] + YLR300W_sp [endoplasmic reticulum] | several | - | - | -
YLR300W_export sp to cytosol | YLR300W_sp [endoplasmic reticulum] => YLR300W_sp [cytoplasm] | several | - | - | -
YLR300W_M9_Survaliancecplx formation of misfoled protein_Yos9p_Hrd1p_Hrd3p | 8 Ubiquitin_for_Transfer [cytoplasm] + YLR300W_M9_misf_G5 [endoplasmic reticulum] => 8 Ubiquitin [cytoplasm] + YLR300W_M9_misf_G6 [cytoplasm] | several | - | - | -
YLR300W M9 ERAD sec Dsk2p Rad23p Png1p Uba1p complex | YLR300W_M9_misf_G6 [cytoplasm] => 4 N-acetyl-alpha-D-glucosamine 1-phosphate [cytoplasm] + 14 D-mannose [endoplasmic reticulum] + YLR300W_misfolding [cytoplasm] | several | - | - | -
YLR300W_M8_COPII_common_ERGLA_Sec12p_Sar1p_Sec23p_Sec24p_Erv29p COPII formation | YLR300W_M8_COP_coated [endoplasmic reticulum] => YLR300W_M8_COP_coated [cytoplasm] | several | - | - | -
YLR300W_M8_COPII_common_ERGLA_Ypt1p_Uso1p_bug1p_Bet3p_Bet5p_Trs20p_Trs23p_Trs31p_Trs33p COPII fusion | H2O [cytoplasm] + GTP [cytoplasm] + YLR300W_M8_COP_coated [cytoplasm] => H+ [cytoplasm] + phosphate [cytoplasm] + GDP [cytoplasm] + YLR300W_M8 [Golgi] | several | - | - | -
YLR300W M8 GNG M3GNA4G2S2 mature HDSVI Arf1p Pep12p Swa2p Chc1p Clc1p Apl4p Apl2p Apm1p Aps1p | H2O [cytoplasm] + GTP [cytoplasm] + YLR300W_M8_GNG_M3GNA4G2S2_mature [Golgi] => H+ [cytoplasm] + phosphate [cytoplasm] + GDP [cytoplasm] + YLR300W_M8_GNG_M3GNA4G2S2_mature [cell envelope] | several | - | - | -
YLR300W M8 GNG M3GNA4G2S2 mature HDSVII Vps1p Chc1p Clc1p | H2O [cytoplasm] + GTP [cytoplasm] + YLR300W_M8_GNG_M3GNA4G2S2_mature [cell envelope] => H+ [cytoplasm] + phosphate [cytoplasm] + GDP [cytoplasm] + YLR300W_folding [extracellular] | several | - | - | -
r_0370_3_complex_formation | YLR300W_folding [extracellular] => r_0370_3_complex [cytoplasm] | several | - | - | -
YLR305C_Post_translation_PSTA_sec_BIP_NEFS_complex | 48 H2O [cytoplasm] + 48 ATP [cytoplasm] + YLR305C_translocate_3 [cytoplasm] => 48 H+ [cytoplasm] + 48 phosphate [cytoplasm] + 48 ADP [cytoplasm] + YLR305C [endoplasmic reticulum] | several | - | - | -
YLR305C_Survaliancecplx formation of misfoled protein_Yos9p_Hrd1p_Hrd3p | 8 Ubiquitin_for_Transfer [cytoplasm] + YLR305C_misf_G5 [endoplasmic reticulum] => 8 Ubiquitin [cytoplasm] + YLR305C_misf_G6 [cytoplasm] | several | - | - | -
YLR305C_COPII_common_ERGLA_Sec12p_Sar1p_Sec23p_Sec24p_Erv29p COPII formation | YLR305C_COP_coated [endoplasmic reticulum] => YLR305C_COP_coated [cytoplasm] | several | - | - | -
YLR305C_COPII_common_ERGLA_Ypt1p_Uso1p_bug1p_Bet3p_Bet5p_Trs20p_Trs23p_Trs31p_Trs33p COPII fusion | H2O [cytoplasm] + GTP [cytoplasm] + YLR305C_COP_coated [cytoplasm] => H+ [cytoplasm] + phosphate [cytoplasm] + GDP [cytoplasm] + YLR305C [Golgi] | several | - | - | -
YLR305C mature LDSV Arf1p Sec3p Sec5p Sec6p Sec8p Sec10p Sec15p Exo70p Exo84p Sec4p Chc1p Clc1p | H2O [cytoplasm] + GTP [cytoplasm] + YLR305C_mature [Golgi] => H+ [cytoplasm] + phosphate [cytoplasm] + GDP [cytoplasm] + YLR305C_folding [cell envelope] | several | - | - | -
r_2820_2_complex_formation | YLR305C_folding [cell envelope] => r_2820_2_complex [cytoplasm] | several | - | - | -
r_2821_2_complex_formation | YLR305C_folding [cell envelope] => r_2821_2_complex [cytoplasm] | several | - | - | -
r_2822_2_complex_formation | YLR305C_folding [cell envelope] => r_2822_2_complex [cytoplasm] | several | - | - | -
r_2823_2_complex_formation | YLR305C_folding [cell envelope] => r_2823_2_complex [cytoplasm] | several | - | - | -
r_2824_2_complex_formation | YLR305C_folding [cell envelope] => r_2824_2_complex [cytoplasm] | several | - | - | -
r_2825_2_complex_formation | YLR305C_folding [cell envelope] => r_2825_2_complex [cytoplasm] | several | - | - | -
r_2826_2_complex_formation | YLR305C_folding [cell envelope] => r_2826_2_complex [cytoplasm] | several | - | - | -
r_2827_2_complex_formation | YLR305C_folding [cell envelope] => r_2827_2_complex [cytoplasm] | several | - | - | -
YLR307W Signal peptidase | H2O [cytoplasm] + YLR307W_translocate_3 [cytoplasm] => YLR307W [endoplasmic reticulum] + YLR307W_sp [endoplasmic reticulum] | several | - | - | -
YLR307W_export sp to cytosol | YLR307W_sp [endoplasmic reticulum] => YLR307W_sp [cytoplasm] | several | - | - | -
YLR307W_M9_Survaliancecplx formation of misfoled protein_Yos9p_Hrd1p_Hrd3p | 8 Ubiquitin_for_Transfer [cytoplasm] + YLR307W_M9_misf_G5 [endoplasmic reticulum] => 8 Ubiquitin [cytoplasm] + YLR307W_M9_misf_G6 [cytoplasm] | several | - | - | -
YLR307W M9 ERAD sec Dsk2p Rad23p Png1p Uba1p complex | YLR307W_M9_misf_G6 [cytoplasm] => 8 N-acetyl-alpha-D-glucosamine 1-phosphate [cytoplasm] + 28 D-mannose [endoplasmic reticulum] + YLR307W_misfolding [cytoplasm] | several | - | - | -
YLR307W_M8_COPII_common_ERGLA_Sec12p_Sar1p_Sec23p_Sec24p_Erv29p COPII formation | YLR307W_M8_COP_coated [endoplasmic reticulum] => YLR307W_M8_COP_coated [cytoplasm] | several | - | - | -
YLR307W_M8_COPII_common_ERGLA_Ypt1p_Uso1p_bug1p_Bet3p_Bet5p_Trs20p_Trs23p_Trs31p_Trs33p COPII fusion | H2O [cytoplasm] + GTP [cytoplasm] + YLR307W_M8_COP_coated [cytoplasm] => H+ [cytoplasm] + phosphate [cytoplasm] + GDP [cytoplasm] + YLR307W_M8 [Golgi] | several | - | - | -
YLR307W M8 GNG M3GNA4G2S2 mature transportFromGolgiToOthercompartment | YLR307W_M8_GNG_M3GNA4G2S2_mature [Golgi] => YLR307W_folding [cytoplasm] | several | - | - | -
YLR308W Signal peptidase | H2O [cytoplasm] + YLR308W_translocate_3 [cytoplasm] => YLR308W [endoplasmic reticulum] + YLR308W_sp [endoplasmic reticulum] | several | - | - | -
YLR308W_export sp to cytosol | YLR308W_sp [endoplasmic reticulum] => YLR308W_sp [cytoplasm] | several | - | - | -
YLR308W_M9_Survaliancecplx formation of misfoled protein_Yos9p_Hrd1p_Hrd3p | 8 Ubiquitin_for_Transfer [cytoplasm] + YLR308W_M9_misf_G5 [endoplasmic reticulum] => 8 Ubiquitin [cytoplasm] + YLR308W_M9_misf_G6 [cytoplasm] | several | - | - | -
YLR308W M9 ERAD sec Dsk2p Rad23p Png1p Uba1p complex | YLR308W_M9_misf_G6 [cytoplasm] => 10 N-acetyl-alpha-D-glucosamine 1-phosphate [cytoplasm] + 35 D-mannose [endoplasmic reticulum] + YLR308W_misfolding [cytoplasm] | several | - | - | -
YLR308W_M8_COPII_common_ERGLA_Sec12p_Sar1p_Sec23p_Sec24p_Erv29p COPII formation | YLR308W_M8_COP_coated [endoplasmic reticulum] => YLR308W_M8_COP_coated [cytoplasm] | several | - | - | -
YLR308W_M8_COPII_common_ERGLA_Ypt1p_Uso1p_bug1p_Bet3p_Bet5p_Trs20p_Trs23p_Trs31p_Trs33p COPII fusion | H2O [cytoplasm] + GTP [cytoplasm] + YLR308W_M8_COP_coated [cytoplasm] => H+ [cytoplasm] + phosphate [cytoplasm] + GDP [cytoplasm] + YLR308W_M8 [Golgi] | several | - | - | -
YLR308W M8 GNG M3GNA4G2S2 mature transportFromGolgiToOthercompartment | YLR308W_M8_GNG_M3GNA4G2S2_mature [Golgi] => YLR308W_folding [cytoplasm] | several | - | - | -
Importing YLR328W into n | YLR328W_peptide [cytoplasm] => YLR328W_peptide [nucleus] | several | - | - | -
export YLR328W subunit from n | YLR328W_subunit [nucleus] => YLR328W_subunit [cytoplasm] | several | - | - | -
Importing YLR342W into m | YLR342W_peptide [cytoplasm] => YLR342W_peptide [mitochondrion] | several | - | - | -
export YLR342W subunit from m | YLR342W_subunit [mitochondrion] => YLR342W_subunit [cytoplasm] | several | - | - | -
Importing YLR348C into m | YLR348C_peptide [cytoplasm] => YLR348C_peptide [mitochondrion] | several | - | - | -
export YLR348C subunit from m | YLR348C_subunit [mitochondrion] => YLR348C_subunit [cytoplasm] | several | - | - | -
Importing YLR354C into n | YLR354C_peptide [cytoplasm] => YLR354C_peptide [nucleus] | several | - | - | -
export YLR354C subunit from n | YLR354C_subunit [nucleus] => YLR354C_subunit [cytoplasm] | several | - | - | -
Importing YLR355C into m | YLR355C_peptide [cytoplasm] => YLR355C_peptide [mitochondrion] | several | - | - | -
export YLR355C subunit from m | YLR355C_subunit [mitochondrion] => YLR355C_subunit [cytoplasm] | several | - | - | -
YLR372W_Post_translation_PSTA_sec_BIP_NEFS_complex | 9 H2O [cytoplasm] + 9 ATP [cytoplasm] + YLR372W_translocate_3 [cytoplasm] => 9 H+ [cytoplasm] + 9 phosphate [cytoplasm] + 9 ADP [cytoplasm] + YLR372W [endoplasmic reticulum] | several | - | - | -
YLR372W_ERADM_sec_Sbh1p_Sss1p_Ssh1p_Cdc48p_Ubx2p_Ufd1p_Npl4p_complex | 8 Ubiquitin_for_Transfer [cytoplasm] + YLR372W_misf_G5 [endoplasmic reticulum] => 8 Ubiquitin [cytoplasm] + YLR372W_misf_G6 [cytoplasm] | several | - | - | -
YLR372W_COPII_common_ERGLA_Sec12p_Sar1p_Sec23p_Sec24p_Erv29p COPII formation | YLR372W_COP_coated [endoplasmic reticulum] => YLR372W_COP_coated [cytoplasm] | several | - | - | -
YLR372W_COPII_common_ERGLA_Ypt1p_Uso1p_bug1p_Bet3p_Bet5p_Trs20p_Trs23p_Trs31p_Trs33p COPII fusion | H2O [cytoplasm] + GTP [cytoplasm] + YLR372W_COP_coated [cytoplasm] => H+ [cytoplasm] + phosphate [cytoplasm] + GDP [cytoplasm] + YLR372W [Golgi] | several | - | - | -
YLR372W mature GLER COPI formation Arf1p Gea1p Gea2p Rer1p Erd2p Cop1p Sec26p Sec27p Sec21p Ret2p Sec28p Ret3p | 2 H2O [cytoplasm] + 2 GTP [cytoplasm] + YLR372W_mature [Golgi] => 2 H+ [cytoplasm] + 2 phosphate [cytoplasm] + 2 GDP [cytoplasm] + YLR372W_mature_COPI_G1 [cytoplasm] | several | - | - | -
YLR372W mature GLER COPI uncoating and fission Rer1p Ret2p Cop1p Sec27p Sec21p Bet1p | YLR372W_mature_COPI_G1 [cytoplasm] => YLR372W_mature [endoplasmic reticulum] | several | - | - | -
Importing YLR382C into m | YLR382C_peptide [cytoplasm] => YLR382C_peptide [mitochondrion] | several | - | - | -
export YLR382C subunit from m | YLR382C_subunit [mitochondrion] => YLR382C_subunit [cytoplasm] | several | - | - | -
YLR386W_Post_translation_PSTA_sec_BIP_NEFS_complex | 22 H2O [cytoplasm] + 22 ATP [cytoplasm] + YLR386W_translocate_3 [cytoplasm] => 22 H+ [cytoplasm] + 22 phosphate [cytoplasm] + 22 ADP [cytoplasm] + YLR386W [endoplasmic reticulum] | several | - | - | -
YLR386W_Survaliancecplx formation of misfoled protein_Yos9p_Hrd1p_Hrd3p | 8 Ubiquitin_for_Transfer [cytoplasm] + YLR386W_misf_G5 [endoplasmic reticulum] => 8 Ubiquitin [cytoplasm] + YLR386W_misf_G6 [cytoplasm] | several | - | - | -
YLR386W_COPII_common_ERGLA_Sec12p_Sar1p_Sec23p_Sec24p_Erv29p COPII formation | YLR386W_COP_coated [endoplasmic reticulum] => YLR386W_COP_coated [cytoplasm] | several | - | - | -
YLR386W_COPII_common_ERGLA_Ypt1p_Uso1p_bug1p_Bet3p_Bet5p_Trs20p_Trs23p_Trs31p_Trs33p COPII fusion | H2O [cytoplasm] + GTP [cytoplasm] + YLR386W_COP_coated [cytoplasm] => H+ [cytoplasm] + phosphate [cytoplasm] + GDP [cytoplasm] + YLR386W [Golgi] | several | - | - | -
YLR386W_mature_Direct vacuol transit pathway_Apl6p_Aps3p_Apm3p_Apl5p_Vam3p_Clc1p_Chc1p_Arf1p_Swa2p_Vps1p | 4 H2O [cytoplasm] + 4 GTP [cytoplasm] + YLR386W_mature [Golgi] => 4 H+ [cytoplasm] + 4 phosphate [cytoplasm] + 4 GDP [cytoplasm] + YLR386W_folding [vacuolar membrane] | several | - | - | -
r_3216_complex_formation | YLR386W_folding [vacuolar membrane] + YNL325C_folding [vacuolar membrane] => r_3216_complex [cytoplasm] | several | - | - | -
r_3217_complex_formation | YLR386W_folding [vacuolar membrane] + YNL325C_folding [vacuolar membrane] => r_3217_complex [cytoplasm] | several | - | - | -
r_3218_complex_formation | YLR386W_folding [vacuolar membrane] + YNL325C_folding [vacuolar membrane] => r_3218_complex [cytoplasm] | several | - | - | -
r_3219_complex_formation | YLR386W_folding [vacuolar membrane] + YNL325C_folding [vacuolar membrane] => r_3219_complex [cytoplasm] | several | - | - | -
r_3220_complex_formation | YLR386W_folding [vacuolar membrane] + YNL325C_folding [vacuolar membrane] => r_3220_complex [cytoplasm] | several | - | - | -
r_3221_complex_formation | YLR386W_folding [vacuolar membrane] + YNL325C_folding [vacuolar membrane] => r_3221_complex [cytoplasm] | several | - | - | -
r_3222_complex_formation | YLR386W_folding [vacuolar membrane] + YNL325C_folding [vacuolar membrane] => r_3222_complex [cytoplasm] | several | - | - | -
r_3223_complex_formation | YLR386W_folding [vacuolar membrane] + YNL325C_folding [vacuolar membrane] => r_3223_complex [cytoplasm] | several | - | - | -
Importing YLR393W into m | YLR393W_peptide [cytoplasm] => YLR393W_peptide [mitochondrion] | several | - | - | -
export YLR393W subunit from m | YLR393W_subunit [mitochondrion] => YLR393W_subunit [cytoplasm] | several | - | - | -
Importing YLR395C into m | YLR395C_peptide [cytoplasm] => YLR395C_peptide [mitochondrion] | several | - | - | -
export YLR395C subunit from m | YLR395C_subunit [mitochondrion] => YLR395C_subunit [cytoplasm] | several | - | - | -
Importing YLR420W into n | YLR420W_peptide [cytoplasm] => YLR420W_peptide [nucleus] | several | - | - | -
export YLR420W subunit from n | YLR420W_subunit [nucleus] => YLR420W_subunit [cytoplasm] | several | - | - | -
YLR447C_Post_translation_PSTA_sec_BIP_NEFS_complex | 9 H2O [cytoplasm] + 9 ATP [cytoplasm] + YLR447C_translocate_3 [cytoplasm] => 9 H+ [cytoplasm] + 9 phosphate [cytoplasm] + 9 ADP [cytoplasm] + YLR447C [endoplasmic reticulum] | several | - | - | -
YLR447C_Survaliancecplx formation of misfoled protein_Yos9p_Hrd1p_Hrd3p | 8 Ubiquitin_for_Transfer [cytoplasm] + YLR447C_misf_G5 [endoplasmic reticulum] => 8 Ubiquitin [cytoplasm] + YLR447C_misf_G6 [cytoplasm] | several | - | - | -
YLR447C_COPII_common_ERGLA_Sec12p_Sar1p_Sec23p_Sec24p_Erv29p COPII formation | YLR447C_COP_coated [endoplasmic reticulum] => YLR447C_COP_coated [cytoplasm] | several | - | - | -
YLR447C_COPII_common_ERGLA_Ypt1p_Uso1p_bug1p_Bet3p_Bet5p_Trs20p_Trs23p_Trs31p_Trs33p COPII fusion | H2O [cytoplasm] + GTP [cytoplasm] + YLR447C_COP_coated [cytoplasm] => H+ [cytoplasm] + phosphate [cytoplasm] + GDP [cytoplasm] + YLR447C [Golgi] | several | - | - | -
YLR447C_mature_Direct vacuol transit pathway_Apl6p_Aps3p_Apm3p_Apl5p_Vam3p_Clc1p_Chc1p_Arf1p_Swa2p_Vps1p | 4 H2O [cytoplasm] + 4 GTP [cytoplasm] + YLR447C_mature [Golgi] => 4 H+ [cytoplasm] + 4 phosphate [cytoplasm] + 4 GDP [cytoplasm] + YLR447C_folding [vacuolar membrane] | several | - | - | -

Subsystem: Transport